A KEGG organism pathway
Organism: Achromobacter sp. JD417 (Prokaryotes > Bacteria > Betaproteobacteria > Achromobacter)
Genes are placed on KEGG's reference pathway by orthology. The organism may not use every step.
Only part of this genome's gene assignments is listed here.

Reactions:
- L-Asparagine => L-Aspartate. L-Asparagine + H2O <=> L-Aspartate + Ammonia (R00485, EC 3.5.1.1). Catalysed by L-asparaginase: LN047_28425.

This pathway is Cyanoamino acid metabolism - Achromobacter sp. JD417.
KEGG pathway achj00460
Class: Metabolism > Metabolism of other amino acids
